Reactions with no subsystem in Lachnospiraceae bacterium 2 1 46FAA (metagenomic species pangenome msp_0868) (part 2 of 3)
Subsystem of Gut microbiome atlas model msp_0868, a genome-scale metabolic model of Lachnospiraceae bacterium 2 1 46FAA (metagenomic species pangenome msp_0868). It holds 460 reactions.

- Palmitoyl-CoA + 1-hexadecanoyl-sn-glycerol 3-phosphate -> CoA + 1,2-dihexadecanoyl-sn-glycerol 3-phosphate in the cytosol. palmitoyl-1-acylglycerol-3-phosphate O-acyltransferase (EC 2.3.1.51), no gene assigned.
- Glycerol-3-phosphate + Myristoyl-CoA -> CoA + 1-tetradecanoyl-sn-glycerol 3-phosphate in the cytosol. myristoyl-glycerol-3-phosphate O-acyltransferase (EC 2.3.1.15), no gene assigned.
- Myristoyl-CoA + 1-tetradecanoyl-sn-glycerol 3-phosphate -> CoA + 1,2-ditetradecanoyl-sn-glycerol 3-phosphate in the cytosol. myristoyl-1-acylglycerol-3-phosphate O-acyltransferase (EC 2.3.1.51), no gene assigned.
- Glycerol-3-phosphate + fa11coa -> CoA + 1-isoheptadecanoyl-sn-glycerol 3-phosphate in the cytosol. isoheptadecanoyl-glycerol-3-phosphate O-acyltransferase (EC 2.3.1.15), no gene assigned.
- fa11coa + 1-isoheptadecanoyl-sn-glycerol 3-phosphate -> CoA + 1,2-diisoheptadecanoyl-sn-glycerol 3-phosphate in the cytosol. isoheptadecanoyl-1-acylglycerol-3-phosphate O-acyltransferase (EC 2.3.1.51), no gene assigned.
- Glycerol-3-phosphate + fa12coa -> CoA + 1-anteisoheptadecanoyl-sn-glycerol 3-phosphate in the cytosol. anteisoheptadecanoyl-glycerol-3-phosphate O-acyltransferase (EC 2.3.1.15), no gene assigned.
- fa12coa + 1-anteisoheptadecanoyl-sn-glycerol 3-phosphate -> CoA + 1,2-dianteisoheptadecanoyl-sn-glycerol 3-phosphate in the cytosol. anteisoheptadecanoyl-1-acylglycerol-3-phosphate O-acyltransferase (EC 2.3.1.51), no gene assigned.
- Glycerol-3-phosphate + fa1coa -> CoA + 1-isotetradecanoyl-sn-glycerol 3-phosphate in the cytosol. isotetradecanoyl-glycerol-3-phosphate O-acyltransferase (EC 2.3.1.15), no gene assigned.
- fa1coa + 1-isotetradecanoyl-sn-glycerol 3-phosphate -> CoA + 1,2-diisotetradecanoyl-sn-glycerol 3-phosphate in the cytosol. isotetradecanoyl-1-acylglycerol-3-phosphate O-acyltransferase (EC 2.3.1.51), no gene assigned.
- Glycerol-3-phosphate + fa3coa -> CoA + 1-isopentadecanoyl-sn-glycerol 3-phosphate in the cytosol. isopentadecanoyl-glycerol-3-phosphate O-acyltransferase (EC 2.3.1.15), no gene assigned.
- fa3coa + 1-isopentadecanoyl-sn-glycerol 3-phosphate -> CoA + 1,2-diisopentadecanoyl-sn-glycerol 3-phosphate in the cytosol. isopentadecanoyl-1-acylglycerol-3-phosphate O-acyltransferase (EC 2.3.1.51), no gene assigned.
- Glycerol-3-phosphate + fa4coa -> CoA + 1-anteisopentadecanoyl-sn-glycerol 3-phosphate in the cytosol. anteisopentadecanoyl-glycerol-3-phosphate O-acyltransferase (EC 2.3.1.15), no gene assigned.
- fa4coa + 1-anteisopentadecanoyl-sn-glycerol 3-phosphate -> CoA + 1,2-dianteisopentadecanoyl-sn-glycerol 3-phosphate in the cytosol. anteisopentadecanoyl-1-acylglycerol-3-phosphate O-acyltransferase (EC 2.3.1.51), no gene assigned.
- Glycerol-3-phosphate + fa6coa -> CoA + 1-isohexadecanoyl-sn-glycerol 3-phosphate in the cytosol. isohexadecanoyl-glycerol-3-phosphate O-acyltransferase (EC 2.3.1.15), no gene assigned.
- fa6coa + 1-isohexadecanoyl-sn-glycerol 3-phosphate -> CoA + 1,2-diisohexadecanoyl-sn-glycerol 3-phosphate in the cytosol. isohexadecanoyl-1-acylglycerol-3-phosphate O-acyltransferase (EC 2.3.1.51), no gene assigned.
- ATP + CoA + H+ + ocdca -> PPi + AMP + strcoa in the cytosol. fatty-acid-CoA ligase (octadecanoate transport via vectoral Co-A coupling) (EC 6.2.1.3), no gene assigned.
- strcoa + 1-octadecanoyl-sn-glycerol 3-phosphate -> CoA + 1,2-dioctadecanoyl-sn-glycerol 3-phosphate in the cytosol. stearoyl-1-acylglycerol-3-phosphate O-acyltransferase (EC 2.3.1.51), no gene assigned.
- ATP + CoA + H+ + hexadecenoate -> PPi + AMP + Hexadecenoyl-CoA in the cytosol. fatty-acid-CoA ligase (hexadecenoate transport via vectoral Co-A coupling) (EC 6.2.1.3), no gene assigned.
- ATP + CoA + H+ + octadecenoate -> PPi + AMP + Octadecenoyl-CoA in the cytosol. fatty-acid-CoA ligase (octadecenoate transport via vectoral Co-A coupling) (EC 6.2.1.3), no gene assigned.
- H2O + 1-tetradec-7-enoyl-sn-glycerol 3-phosphate -> H+ + Glycerol-3-phosphate + tetradecenoate in the cytosol. Lysophospholipase L1 (2-acylglycerophosphotidate, n-C14:1) (periplasm) (EC 3.1.1.5), no gene assigned.
- ATP + CoA + H+ + tetradecenoate -> PPi + AMP + Tetradecenoyl-CoA in the cytosol. fatty-acid-CoA ligase (tetradecenoate transport via vectoral Co-A coupling) (EC 6.2.1.3), no gene assigned.
- Dodecanoyl-ACP + 1-dodecanoyl-sn-glycerol 3-phosphate -> ACP + 1,2-didodecanoyl-sn-glycerol 3-phosphate in the cytosol. 1-tetradecanoyl-sn-glycerol 3-phosphate O-acyltransferase (n-C12:0) (EC 2.3.1.51), no gene assigned.
- H2O + 1-dodecanoyl-sn-glycerol 3-phosphate -> H+ + Glycerol-3-phosphate + ddca in the cytosol. Lysophospholipase L1 (2-acylglycerophosphotidate, n-C12:0) (periplasm) (EC 3.1.1.5), no gene assigned.
- ATP + CoA + H+ + ddca -> PPi + AMP + Lauroyl-CoA in the cytosol. fatty-acid-CoA ligase (dodecanoate transport via vectoral Co-A coupling) (EC 6.2.1.3), no gene assigned.
- H2O + Glycerone-phosphate -> Phosphate + H+ + Glycerone in the cytosol. Glycerone phosphate phosphohydrolase (alkaline optimum) (EC 3.1.3.1), no gene assigned.
- 2 S + Dethiobiotin -> BIOT + H2S in the cytosol. Dethiobiotin:sulfur sulfurtransferase (EC 2.8.1.6), no gene assigned.
- ATP + H+ + BIOT + Apo-[acetyl-CoA carboxylase] -> PPi + AMP + Holo-[acetyl-CoA carboxylase] in the cytosol. Biotin:apo-[acetyl-CoA:carbondioxide ligase (ADP-forming)] ligase (EC 6.3.4.15), no gene assigned.
- H2O + sn-glycero-3-Phospho-1-inositol -> Glycerol-3-phosphate + L-Inositol in the cytosol. sn-Glycero-3-phospho-1-inositol glycerophosphohydrolase (EC 3.1.4.44, 3.1.4.46), no gene assigned.
- 5-10-Methylenetetrahydrofolate + FADH2 <-> FAD + 5-Methyltetrahydrofolate in the cytosol. 5-Methyltetrahyfrofolate:(acceptor) oxidoreductase (EC 1.5.1.20, 1.7.99.5), no gene assigned.
- H2O + Arylsulfate -> Sulfate + H+ + Phenol in the cytosol. Phenol sulfate sulfohydrolase (EC 3.1.6.1), no gene assigned.
- H2O + S-Ribosylhomocysteine -> D-Ribose + Homocysteine in the cytosol. S-(5-deoxy-D-ribos-5-yl)-L-homocysteine homocysteine-lyase (EC 4.4.1.21), no gene assigned.
- H2O + Nebularine <-> D-Ribose + Purine in the cytosol. N-D-ribosylpurine ribohydrolase (EC 3.2.2.1), no gene assigned.
- Phosphate + H+ + Nebularine <-> Purine + Ribose 1-phosphate in the cytosol. Purine nucleoside:orthophosphate ribosyltransferase (EC 2.4.2.1), no gene assigned.
- Phosphate + N-D-Ribosylpyrimidine <-> Pyrimidine + Ribose 1-phosphate in the cytosol. Pyrimidine-nucleoside:orthophosphate alpha-D-ribosyltransferase (EC 2.4.2.2), no gene assigned.
- Citrate <-> Isocitrate in the cytosol. citrate hydro-lyase (EC 4.2.1.3), no gene assigned.
- Putrescine + Carbamoylphosphate -> Phosphate + 2 H+ + N-Carbamoylputrescine in the cytosol. Carbamoyl-phosphate:putrescine carbamoyltransferase (EC 2.1.3.6), no gene assigned.
- H2O + Lactose-6-phosphate -> Phosphate + H+ + LACT in the cytosol. Lactose 6-phosphate galactohydrolase (EC 3.2.1.23), no gene assigned.
- H2O + LACT -> D-Glucose + Galactose in the cytosol. Lactose galactohydrolase (EC 3.2.1.108, 3.2.1.23), no gene assigned.
- Maltose + Maltohexaose <-> D-Glucose + Maltoheptaose in the cytosol. Amylomaltase (maltohexaose) (EC 2.4.1.25), no gene assigned.
- ATP + D-Glucose -> ADP + beta-D-Glucose 6-phosphate in the cytosol. Glucokinase (EC 2.7.1.2), no gene assigned.
- H2O + alpha-Methyl-D-glucoside <-> D-Glucose + Methanol in the cytosol. beta-glucosidase (methyl-alpha-D-glucoside) (EC 3.2.1.21), no gene assigned.
- H2O + beta-Methylglucoside <-> D-Glucose + Methanol in the cytosol. beta-glucosidase (EC 3.2.1.21), no gene assigned.
- beta D-Galactose <-> Galactose in the cytosol. aldose-1-epimerase (EC 5.1.3.3), no gene assigned.
- H2O + N-Acetyl-O-acetylneuraminate -> Acetate + H+ + Neu5Ac in the cytosol. N-Acyl-O-acetylneuraminate O-acetylesterase (EC 3.1.1.53), no gene assigned.
- NADH + H+ + 3-Oxo-2-methylpropanoate -> NAD + 3-Hydroxyisobutyrate in the cytosol. 3-Hydroxy-2-methylpropanoate:NAD+ oxidoreductase (EC 1.1.1.31, 1.1.1.35), no gene assigned.
- ATP + Streptomycin -> PPi + 3''-Adenylylstreptomycin in the cytosol. ATP:streptomycin 3''-adenylyltransferase (EC 2.7.7.47), no gene assigned.
- NADPH + H+ + 5-Dehydroshikimate -> NADP + Shikimate in the cytosol. Shikimate:NADP+ 5-oxidoreductase (EC 1.1.1.25), no gene assigned.
- NADH + H+ + Cyclopentanone -> NAD + Cyclopentanol in the cytosol. Cyclopentanol:NAD+ oxidoreductase (EC 1.1.1.163), no gene assigned.
- H2O + 3-Lysolecithin -> Carboxylic acid + H+ + Glycerophosphocholine in the cytosol. 2-Acyl-sn-glycero-3-phosphocholine acylhydrolase (EC 3.1.1.5), no gene assigned.
- H2O + Oleate -> (R)-10-Hydroxystearate in the cytosol. (R)-10-Hydroxystearate 10-hydro-lyase (EC 4.2.1.53), no gene assigned.
- H2O + D-O-Phosphoserine -> Phosphate + H+ + D-Serine in the cytosol. D-O-Phosphoserine phosphohydrolase (EC 3.1.3.3), no gene assigned.
- H2O + NAD + 2-Propyn-1-al -> NADH + 2 H+ + Propynoate in the cytosol. 2-Propyn-1-al:NAD+ oxidoreductase (EC 1.2.1.3), no gene assigned.
- dTDPglucose <-> dTDP-galactose in the cytosol. dTDPglucose 4-epimerase (EC 5.1.3.2), no gene assigned.
- H2O + 3'-Ribonucleotide -> Phosphate + H+ + Ribonucleoside in the cytosol. 3'-Ribonucleotide phosphohydrolase (EC 3.1.3.6), no gene assigned.
- H2O + O2 + 2,5-Dihydroxypyridine -> Formate + 2 H+ + Maleamate in the cytosol. 2,5-Dihydroxypyridine:oxygen 5,6-oxidoreductase (EC 1.13.11.9), no gene assigned.
- H2O + Formyl-L-methionyl peptide <-> Formate + H+ + Methionyl peptide in the cytosol. Formyl-L-methionyl peptide amidohydrolase (EC 3.5.1.88), no gene assigned.
- H2O + 2',3'-Cyclic nucleotide -> Nucleoside 3'-phosphate in the cytosol. Nucleoside-2',3'-cyclic-phosphate 3'-nucleotidohydrolase (EC 3.1.4.16), no gene assigned.
- H2O + Galactosylglycerol -> Glycerol + Galactose in the cytosol. Galactosylglycerol galactohydrolase (EC 3.2.1.23), no gene assigned.
- NAD + (S,S)-2,3-Butanediol <-> NADH + H+ + (S)-Acetoin in the cytosol. (S,S)-Butane-2,3-diol:NAD+ oxidoreductase (EC 1.1.1.76), no gene assigned.
- H2O + Digalactosylceramide -> Galactose + Cerebroside in the cytosol. Digalactosylceramide galactohydrolase (EC 3.2.1.22), no gene assigned.
- H2O + N-Acetylmuramoyl-Ala <-> L-Alanine + N-Acetyl-D-muramoate in the cytosol. N-Acetylmuramoyl-Ala amidohydrolase (EC 3.5.1.28), no gene assigned.
- H2O + N-Acetylmuramoyl-Ala <-> L-Alanine + N-Acetylmuramate in the cytosol. N-Acetylmuramoyl-Ala amidohydrolase (EC 3.5.1.28), no gene assigned.
- H2O + Globoside -> N-Acetyl-D-chondrosamine + Trihexosylceramide in the cytosol. Trihexosylceramide N-acetylhexosaminohydrolase (EC 3.2.1.52), no gene assigned.
- 3-Phospho-D-erythronate <-> H2O + Phosphoenol-4-deoxy-3-tetrulosonate in the cytosol. 3-Phospho-D-erythronate hydro-lyase (EC 4.2.1.11), no gene assigned.
- H2O + Glycoprotein N-acetyl-D-glucosaminyl-phospho-D-mannose -> N-Acetyl-D-glucosamine + Glycoprotein phospho-D-mannose in the cytosol. Glycoprotein-N-acetyl-D-glucosaminyl-phospho-D-mannose (EC 3.1.4.45), no gene assigned.
- Phosphate + H+ + Lacto-N-biose <-> N-Acetyl-D-glucosamine + D-Galactose 1-phosphate in the cytosol. beta-D-Galactopyranosyl-(13)-N-acetyl-D-hexosamine:phosphate (EC 2.4.1.211), no gene assigned.
- ATP + N-Acetyl-D-glucosamine <-> ADP + N-Acetyl-D-glucosamine1-phosphate in the cytosol. ATP:N-acetyl-D-glucosamine 1-phosphotransferase (EC 2.7.1.162), no gene assigned.
- H2O + N-Acetyl-D-glucosamine1-phosphate -> Phosphate + H+ + N-Acetyl-D-glucosamine in the cytosol. N-acetyl-D-glucosamine 1-phosphatase (periplasm) (EC 3.1.3.10), no gene assigned.
- H2O + D-Galactose 1-phosphate -> Phosphate + H+ + Galactose in the cytosol. D-galactose 1-phosphatase (EC 3.1.3.10), no gene assigned.
- H2O + 1-Alkenylglycerophosphocholine -> H+ + Glycerophosphocholine + Alkenate in the cytosol. 1-(1-Alkenyl)-sn-glycero-3-phosphocholine acylhydrolase (EC 3.1.1.5), no gene assigned.
- UDP-galactose + N-Acetyllactosamine <-> UDP + alpha-D-Galactosyl-1,3-beta-D-galactosyl-1,4-N-acetyl-D-glucosamine in the cytosol. UDPgalactose:beta-D-galactosyl-1,4-N-acetyl-D-glucosamine (EC 2.4.1.87), no gene assigned.
- UDP-galactose + beta-D-Galactosyl-beta-1,4-N-acetyl-D-glucosaminylglycopeptide <-> UDP + alpha-D-Galactosyl-1,3-D-galactosylbeta-1,4-N-acetyglucosaminyl- glycopeptide in the cytosol. UDPgalactose:beta-D-galactosyl-beta-1,4-N-acetyl-D-glucosaminyl- (EC 2.4.1.87), no gene assigned.
- H2O + ATP + Selenomethionine <-> Phosphate + PPi + Se-Adenosylselenomethionine in the cytosol. ATP:L-methione S-adenosyltransferase (EC 2.5.1.6), no gene assigned.
- NADPH + H+ + GDP-4-oxo-L-rhamnose -> NADP + GDP-L-rhamnose in the cytosol. dTDP-6-deoxy-L-mannose:NADP+ 4-oxidoreductase (EC 1.1.1.133), no gene assigned.
- NAD + 5beta-Cholestane-3alpha,7alpha,26-triol <-> NADH + H+ + 3alpha,7alpha-Dihydroxy-5beta-cholestan-26-al in the cytosol. rxn03282 (EC 1.1.1.1), no gene assigned.
- H2O + NAD + 3alpha,7alpha-Dihydroxy-5beta-cholestan-26-al -> NADH + 2 H+ + 3alpha,7alpha-Dihydroxy-5beta-cholestanate in the cytosol. 3alpha,7alpha-Dihydroxy-5beta-cholestan-26-al:NAD+ oxidoreductase (EC 1.2.1.3), no gene assigned.
- H2O + Selenocystathionine <-> NH3 + 2-Oxobutyrate + Selenocysteine in the cytosol. Selenocystathionine Lysteine-lyase (deaminating) (EC 4.4.1.1), no gene assigned.
- 2 H2O + 4 H+ + Bilirubin-bisglucuronoside -> 2 Glucuronate + D-Urobilinogen in the cytosol. Bilirubin beta-diglucuronide glucuronosohydrolase (EC 3.2.1.31), no gene assigned.
- 2 H2O + 6 H+ + Bilirubin-bisglucuronoside + Donor <-> 2 Glucuronate + D-Urobilinogen + Oxidized donor in the cytosol. Bilirubin beta-diglucuronide glucuronosohydrolase (EC 1.-.-.-, 3.2.1.31), no gene assigned.
- ATP + NH3 + Undecaprenyl-diphospho-N-acetylmuramoyl--N-acetylglucosamine-L-ala-D-glu-meso-2-6-diaminopimeloyl-D-ala-D-ala -> ADP + Phosphate + H+ + Undecaprenyl-diphospho-N-acetylmuramoyl-(N-acetylglucosamine)-L-alanyl-D-glutaminyl-meso-2,6-diaminopimeloyl-D-alanyl-D-alanine in the cytosol. Undecaprenyl-diphospho-N-acetylmuramoyl-(N-acetylglucosamine)- (EC 6.3.1.2), no gene assigned.
- H2O + GA1 -> Galactose + GA2 in the cytosol. Gal-beta1->3GalNAc-beta1->4Gal-beta1->4Glc-beta1->1'Cer (EC 3.2.1.23), no gene assigned.
- H2O + GA2 -> N-Acetyl-D-chondrosamine + LacCer in the cytosol. beta-D-Galactosyl-1,4-beta-D-glucosylceramide (EC 3.2.1.52), no gene assigned.
- H2O + GQ1 -> Neu5Ac + GT1b in the cytosol. Acylneuraminyl hydrolase (EC 3.2.1.18), no gene assigned.
- H2O + GT1b -> Neu5Ac + GD1b in the cytosol. rxn03467 (EC 3.2.1.18), no gene assigned.
- HCN + Thioglycol <-> H+ + Ethanol + Thiocyanate in the cytosol. Mercaptoethanol:cyanide sulfurtransferase (EC 2.8.1.2), no gene assigned.
- trans-3-Chloro-2-propene-1-ol -> 2 H+ + 3-Chloroallyl aldehyde in the cytosol. rxn03548 (EC 1.1.1.1), no gene assigned.
- H2O + 3-Chloroallyl aldehyde -> 3 H+ + cis-3-Chloroacrylic acid in the cytosol. ADPglucose:sn-glycerol-3-phosphate 2-beta-D-glucosyltransferase (EC 1.2.1.3), no gene assigned.
- cis-3-Chloro-2-propene-1-ol -> 2 H+ + 3-Chloroallyl aldehyde in the cytosol. rxn03549 (EC 1.1.1.1), no gene assigned.
- Isopentenyldiphosphate + all-trans-Hexaprenyl diphosphate -> PPi + all-trans-Heptaprenyl diphosphate in the cytosol. trans-hexaprenyltranstransferase (EC 2.5.1.30), no gene assigned.
- Isopentenyldiphosphate + all-trans-Heptaprenyl diphosphate -> PPi + Farnesylfarnesylgeraniol in the cytosol. rxn12008 (EC 2.5.1.-), no gene assigned.
- Isopentenyldiphosphate + Farnesylfarnesylgeraniol -> PPi + Solanesyl diphosphate in the cytosol. (E)-octaprenyl-diphosphate:isopentenyl-diphosphate (EC 2.5.1.11), no gene assigned.
- Isopentenyldiphosphate + Solanesyl diphosphate -> PPi + all trans Decaprenyl diphosphate in the cytosol. (E)-nonaprenyl-diphosphate:isopentenyl-diphosphatenonaprenyltranstransferase (EC 2.5.1.-), no gene assigned.
- Isopentenyldiphosphate + all trans Decaprenyl diphosphate -> PPi + Bactoprenyl diphosphate in the cytosol. di-trans,poly-cis-decaprenyl-diphosphate:isopentenyl-diphosphate (EC 2.5.1.31), no gene assigned.
- Undecaprenyl-diphospho-N-acetylmuramoyl--N-acetylglucosamine-L-ala-D-glu-meso-2-6-diaminopimeloyl-D-ala-D-ala + two linked disacharide pentapeptide murein units (uncrosslinked, middle of chain) <-> Bactoprenyl diphosphate + three linked disacharide pentapeptide murein units (uncrosslinked, middle of chain) in the cytosol. murein polymerizing transglycosylase 2 (three linked units), no gene assigned.
- three linked disacharide pentapeptide murein units (uncrosslinked, middle of chain) <-> 2 D-Alanine + three disacharide linked murein units (pentapeptide crosslinked tetrapeptide (A2pm->D-ala) tetrapeptide corsslinked tetrapeptide (A2pm->D-ala)) (middle of chain) in the cytosol. murein crosslinking transpeptidase 1A:(A2pm->D-ala) (periplasm), no gene assigned.
- H2O + two disacharide linked murein units, pentapeptide crosslinked tetrapeptide (A2pm->D-ala) (middle of chain) <-> D-Alanine + two disacharide linked murein units, tetrapeptide corsslinked tetrapeptide (A2pm->D-ala) (middle of chain) in the cytosol. murein D,D-carboxypeptidase (murein5px4p) (periplasm) (EC 3.4.16.4), no gene assigned.
- H2O + three disacharide linked murein units (pentapeptide crosslinked tetrapeptide (A2pm->D-ala) tetrapeptide corsslinked tetrapeptide (A2pm->D-ala)) (middle of chain) <-> D-Alanine + three disacharide linked murein units (tetrapeptide crosslinked tetrapeptide (A2pm->D-ala) & tetrapeptide corsslinked tetrapeptide (A2pm->D-ala)) (middle of chain) in the cytosol. murein D,D-carboxypeptidase (murein5px4px4p) (periplasm) (EC 3.4.16.4), no gene assigned.
- H2O + two linked disacharide pentapeptide murein units (uncrosslinked, middle of chain) <-> D-Alanine + two linked disacharide pentapeptide and tetrapeptide murein units (uncrosslinked, middle of chain) in the cytosol. murein D,D-carboxypeptidase (murein5p5p) (periplasm) (EC 3.4.16.4), no gene assigned.
- H2O + two linked disacharide pentapeptide and tetrapeptide murein units (uncrosslinked, middle of chain) <-> D-Alanine + two linked disacharide tetrapeptide murein units (uncrosslinked, middle of chain) in the cytosol. murein D,D-carboxypeptidase (murein5p4p) (periplasm) (EC 3.4.16.4), no gene assigned.
- H2O + two linked disacharide pentapeptide and tripeptide murein units (uncrosslinked, middle of chain) <-> D-Alanine + two linked disacharide tetrapeptide and tripeptide murein units (uncrosslinked, middle of chain) in the cytosol. murein D,D-carboxypeptidase (murein5p3p) (periplasm) (EC 3.4.16.4), no gene assigned.
- H2O + two linked disacharide tetrapeptide murein units (uncrosslinked, middle of chain) <-> D-Alanine + two linked disacharide tetrapeptide and tripeptide murein units (uncrosslinked, middle of chain) in the cytosol. murein L,D-carboxypeptidase (murein4p4p) (periplasm) (EC 3.4.17.13), no gene assigned.
- H2O + two linked disacharide tetrapeptide and tripeptide murein units (uncrosslinked, middle of chain) <-> D-Alanine + two linked disacharide tripeptide murein units (uncrosslinked, middle of chain) in the cytosol. murein L,D-carboxypeptidase (murein4p3p) (periplasm) (EC 3.4.17.13), no gene assigned.
- H2O + two disacharide linked murein units, pentapeptide crosslinked tetrapeptide (A2pm->D-ala) (middle of chain) <-> two linked disacharide pentapeptide and tetrapeptide murein units (uncrosslinked, middle of chain) in the cytosol. murein D,D-endopeptidase (murein5px4p) (periplasm), no gene assigned.
- S-Adenosyl-L-methionine + trans-Aconitate -> S-Adenosyl-homocysteine + (E)-3-(Methoxycarbonyl)pent-2-enedioate in the cytosol. S-adenosyl-L-methionine:(E)-prop-1-ene-1,2,3-tricarboxylate (EC 2.1.1.144), no gene assigned.
- NADPH + H+ + 2-Aminomalonate semialdehyde -> NADP + L-Serine in the cytosol. L-serine:NADP+ 3-oxidoreductase (EC 1.1.1.276), no gene assigned.
- ATP + L-Serine + 2,3-Dihydroxybenzoate -> ADP + Phosphate + H+ + 2,3-Dihydroxy-N-benzoyl-L-serine in the cytosol. 2,3-Dihydroxybenzoate:L-serine ligase (EC 6.3.2.14), no gene assigned.
- ATP + L-Serine + 2,3-Dihydroxybenzoate -> PPi + AMP + 2,3-Dihydroxy-N-benzoyl-L-serine in the cytosol. 2,3-Dihydroxybenzoate:L-serine ligase (EC 6.3.2.14), no gene assigned.
- L-Serine + CDP-diacylglycerol -> CMP + phosphatidylserine (Ecoli) in the cytosol. Phosphatidylserine syntase (Ecoli) (EC 2.7.8.8), no gene assigned.
- H+ + phosphatidylserine (Ecoli) -> CO2 + Phosphatidylethanolamine (Ecoli) in the cytosol. Phosphatidylserine decarboxylase (Ecoli) (EC 4.1.1.65), no gene assigned.
- dTDP-4-oxo-6-deoxy-D-glucose <-> dTDP-3-oxo-6-deoxy-D-glucose in the cytosol. rxn04286, no gene assigned.
- NADPH + H+ + GDP-4-keto-6-L-deoxygalactose -> NADP + GDP-L-fucose in the cytosol. rxn04866 (EC 1.1.1.271), no gene assigned.
- NADH + H+ + L-Sorbose -> NAD + L-Iditol in the cytosol. L-iditol:NAD+ 2-oxidoreductase (EC 1.1.1.14), no gene assigned.
- H2O + 5'-Ribonucleotide -> Phosphate + H+ + Ribonucleoside in the cytosol. 5'-ribonucleotide phosphohydrolase (EC 3.1.3.5), no gene assigned.
- H2O + O2 + Prenyl-L-cysteine -> H2O2 + L-Cysteine + Prenal in the cytosol. S-prenyl-L-cysteine:oxygen oxidoreductase (EC 1.8.3.5), no gene assigned.
- ATP + CoA + H+ + fa1 -> PPi + AMP + fa1coa in the cytosol. FACOAL140(ISO) (EC 6.2.1.3), no gene assigned.
- ATP + CoA + H+ + fa4 -> PPi + AMP + fa4coa in the cytosol. FACOAL150(anteiso) (EC 6.2.1.3), no gene assigned.
- ATP + CoA + H+ + fa3 -> PPi + AMP + fa3coa in the cytosol. FACOAL150(ISO) (EC 6.2.1.3), no gene assigned.
- ATP + CoA + H+ + fa6 -> PPi + AMP + fa6coa in the cytosol. FACOAL160(ISO) (EC 6.2.1.3), no gene assigned.
- ATP + CoA + H+ + fa12 -> PPi + AMP + fa12coa in the cytosol. FACOAL170(anteiso) (EC 6.2.1.3), no gene assigned.
- ATP + CoA + H+ + fa11 -> PPi + AMP + fa11coa in the cytosol. FACOAL170(ISO) (EC 6.2.1.3), no gene assigned.
- H2O2 + 2 Cl- + 2 RH <-> 2 H2O + 2 RCl in the cytosol. Chloride:hydrogen-peroxide oxidoreductase (EC 1.11.1.10), no gene assigned.
- H2O + NAD + RCHO -> NADH + Carboxylic acid + 2 H+ in the cytosol. Aldehyde:NAD+ oxidoreductase (EC 1.2.1.3), no gene assigned.
- H2O + 3-Acylpyruvate -> Pyruvate + Carboxylic acid + H+ in the cytosol. 3-Acylpyruvate acylhydrolase (EC 3.7.1.5), no gene assigned.
- NADH + H+ + Ketone -> NAD + Secondary alcohol in the cytosol. Secondary_alcohol:NAD+ oxidoreductase (EC 1.1.1.1), no gene assigned.
- H2O + Phosphate monoester -> Phosphate + Alcohol + H+ in the cytosol. Orthophosphoric-monoester phosphohydrolase (alkaline optimum) (EC 3.1.3.1, 3.1.3.2), no gene assigned.
- 2 S-Adenosyl-L-methionine + S + Dethiobiotin -> 2 L-Methionine + BIOT + 2 5'-Deoxyadenosine in the cytosol. Dethiobiotin:sulfur sulfurtransferase (EC 2.8.1.6), no gene assigned.
- S-Adenosyl-L-methionine + Dihydroflavodoxin + [Formate C-acetyltransferase]-glycine <-> L-Methionine + 5'-Deoxyadenosine + Flavodoxin semiquinone + [Formate C-acetyltransferase]-glycin-2-yl radical in the cytosol. Formate acetyltransferase-glycine (EC 1.97.1.4), no gene assigned.
- 2 H2O + Lecithin -> 2 Carboxylic acid + 2 H+ + Glycerophosphocholine in the cytosol. 2-Lysophosphatidylcholine acylhydrolase (EC 3.1.1.5), no gene assigned.
- O2 + (S)-2-Hydroxyacid -> H2O2 + 2-Oxo acid in the cytosol. (S)-2-Hydroxy-acid:oxygen 2-oxidoreductase (EC 1.1.3.15), no gene assigned.
- NADH + NH3 + 2-Oxo acid -> H2O + NAD + alpha-Amino acid in the cytosol. rxn05778 (EC 1.4.1.1, 1.4.1.2, 1.4.1.3, 1.4.1.4, 1.4.1.5, 1.4.1.7, 1.4.1.8, 1.4.1.9, 1.4.1.10, 1.4.1.12, 1.4.1.15, 1.4.1.19, 1.4.1.20), no gene assigned.
- NADPH + NH3 + 2-Oxo acid -> H2O + NADP + alpha-Amino acid in the cytosol. rxn05779 (EC 1.4.1.1, 1.4.1.2, 1.4.1.3, 1.4.1.4, 1.4.1.5, 1.4.1.7, 1.4.1.8, 1.4.1.9, 1.4.1.10, 1.4.1.12, 1.4.1.15, 1.4.1.19, 1.4.1.20), no gene assigned.
- NADH + H+ + trans-2,3-Dehydroacyl-[acyl-carrier protein] -> NAD + Acyl-[acyl-carrier protein] in the cytosol. acyl-[acyl-carrier-protein]:NAD+ oxidoreductase (EC 1.3.1.9), no gene assigned.
- NADH + H+ + Q -> NAD + QH2 in the cytosol. NADH:ubiquinone oxidoreductase (EC 1.6.5.3), no gene assigned.
- H2O + 1-Haloalkane <-> H+ + 1-Alcohol + Halide in the cytosol. 1-Haloalkane halidohydrolase (EC 3.8.1.5), no gene assigned.
- UDP-N-acetylglucosamine + 1-Phosphatidyl-myo-inositol <-> UDP + N-Acetyl-D-glucosaminylphosphatidylinositol in the cytosol. UDP-N-acetyl-D-glucosamine:phosphatidylinositol (EC 2.4.1.198), no gene assigned.
- UDP-galactose + beta-D-Galactosyl-1,4-N-acetyl-D-glucosaminyl-R <-> UDP + alpha-D-Galactosyl-1,3-beta-D-galactosyl-1,4-N-acetyl-D- glucosaminyl-R in the cytosol. UDPgalactose:beta-D-galactosyl-1,4-N-acetyl-D-glucosaminide (EC 2.4.1.87), no gene assigned.
- S-Adenosyl-L-methionine + DNA adenine -> S-Adenosyl-homocysteine + H+ + DNA 6-methylaminopurine in the cytosol. rxn06285 (EC 2.1.1.72), no gene assigned.
- tRNA uridine -> tRNA pseudouridine in the cytosol. tRNA-uridine uracilmutase (EC 5.4.99.12), no gene assigned.
- H2O + alpha-L-Fucoside -> Alcohol + L-Fucose in the cytosol. alpha-L-fucoside fucohydrolase (EC 3.2.1.51), no gene assigned.
- S-Adenosyl-L-methionine + Phospholipid olefinic fatty acid -> S-Adenosyl-homocysteine + H+ + Phospholipid cyclopropane fatty acid in the cytosol. S-Adenosyl-L-methionine:unsaturated-phospholipid methyltransferase (EC 2.1.1.79), no gene assigned.
- H2O + GM3 -> Neu5Ac + LacCer in the cytosol. rxn06394 (EC 3.2.1.18), no gene assigned.
- Base Q + tRNA guanine -> H+ + Guanine + tRNA queuine in the cytosol. tRNA-guanine:queuine tRNA-ribosyltransferase (EC 2.4.2.29), no gene assigned.
- UDP-glucose + (Glycerophosphate)n <-> UDP + alpha-D-Glucosylpoly(glycerol phosphate) in the cytosol. UDPglucose:poly(glycerol-phosphate) alpha-D-glucosyltransferase (EC 2.4.1.52), no gene assigned.
- H2O + S-(2-Hydroxyacyl)glutathione -> GSH + 2-Hydroxy carboxylate in the cytosol. S-(2-Hydroxyacyl)glutathione hydrolase (EC 3.1.2.6), no gene assigned.
- 2 GSH + 2 H+ + Arsenate <-> H2O + Oxidized glutathione + Arsenite in the cytosol. arsenate reductase (EC 1.20.4.1), no gene assigned.
- H2O + N-Substituted aminoacyl-tRNA -> H+ + tRNA + N-Substituted amino acid in the cytosol. Aminoacyl-tRNA aminoacylhydrolase (EC 3.1.1.29), no gene assigned.
- H2O + DGDG -> Galactose + MGDG in the cytosol. Digalactosyl-diacylglycerol galactohydrolase (EC 3.2.1.22), no gene assigned.
- H2O + GD1a -> Neu5Ac + GM1 in the cytosol. rxn06760 (EC 3.2.1.18), no gene assigned.
- H2O + GM1 -> Galactose + GM2 in the cytosol. D-Galactosyl-N-acetyl-D-galactosaminyl-(N-acetylneuraminyl)-D- (EC 3.2.1.23), no gene assigned.
- H2O + GM2 -> Neu5Ac + GA2 in the cytosol. rxn06752 (EC 3.2.1.18), no gene assigned.
- H2O + Cyanoglycoside -> D-Glucose + Cyanohydrin in the cytosol. Cyanoglycoside glucohydrolase (EC 3.2.1.21), no gene assigned.
- UDP-glucose + 1,2-Diacyl-3-O-(alpha-D-glucopyranosyl)-sn-glycerol <-> UDP + Glcalpha1->2Glcalpha1->3acyl2Gro in the cytosol. UDP-glucose:1,2-diacyl-3-O-(alpha-D-glucopyranosyl)-sn-glycerol (EC 2.4.1.208), no gene assigned.
- cis-3-Chloro-2-propene-1-ol -> 2 H+ + cis-3-Chloroallyl aldehyde in the cytosol. rxn06889 (EC 1.1.1.1), no gene assigned.
- 2 H+ + O2- + Reduced rubredoxin <-> H2O2 + Oxidized rubredoxin in the cytosol. rubredoxin:superoxide oxidoreductase (EC 1.15.1.2), no gene assigned.
- H2O + Amide -> NH3 + Carboxylic acid in the cytosol. rxn07056 (EC 3.5.1.1, 3.5.1.2, 3.5.1.3, 3.5.1.4, 3.5.1.5, 3.5.1.6, 3.5.1.12, 3.5.1.19, 3.5.1.20, 3.5.1.29, 3.5.1.30, 3.5.1.35, 3.5.1.38, 3.5.1.42, 3.5.1.43, 3.5.1.44), no gene assigned.
- 2 GTP <-> 2 PPi + cdiGMP in the cytosol. rxn07846 (EC 4.6.1.-), no gene assigned.
- NADPH + H+ + 3-oxo-cis-dodec-5-enoyl-[acyl-carrier protein] -> NADP + (R)-3-hydroxy-cis-dodec-5-enoyl-[acyl-carrier protein] in the cytosol. 3-oxoacyl-[acyl-carrier-protein] reductase (n-C12:1) (EC 1.1.1.100), no gene assigned.
- NADPH + H+ + 3-oxo-cis-myristol-7-eoyl-[acyl-carrier protein] -> NADP + (R)-3-hydroxy-cis-myristol-7-eoyl-[acyl-carrier protein] in the cytosol. 3-oxoacyl-[acyl-carrier-protein] reductase (n-C14:1) (EC 1.1.1.100), no gene assigned.
- NADPH + H+ + 3-oxo-cis-palm-9-eoyl-[acyl-carrier protein] -> NADP + (R)-3-hydroxy-cis-palm-9-eoyl-[acyl-carrier protein] in the cytosol. 3-oxoacyl-[acyl-carrier-protein] reductase (n-C16:1) (EC 1.1.1.100), no gene assigned.
- NADPH + H+ + 3-Oxooctadecanoyl-[acyl-carrier protein] -> NADP + R-3-Hydroxyoctadecanoyl-acyl-carrierprotein- in the cytosol. 3-oxoacyl-[acyl-carrier-protein] reductase (n-C18:0) (EC 1.1.1.100), no gene assigned.
- NADPH + H+ + 3-oxo-cis-vacc-11-enoyl-[acyl-carrier protein] -> NADP + (R)-3-hydroxy-cis-vacc-11-enoyl-[acyl-carrier protein] in the cytosol. 3-oxoacyl-[acyl-carrier-protein] reductase (n-C18:1) (EC 1.1.1.100), no gene assigned.
- NADPH + H+ + Acetoacetyl-ACP -> NADP + (R)-3-Hydroxyacyl-[acyl-carrier protein] in the cytosol. 3-oxoacyl-[acyl-carrier-protein] reductase (n-C4:0) (EC 1.1.1.100), no gene assigned.
- H2O + N-Acetyl-D-galactosamine 1-phosphate -> Phosphate + H+ + N-Acetyl-D-chondrosamine in the cytosol. N-acetyl-D-galactosamine 1-phosphatase (periplasm) (EC 3.1.3.10), no gene assigned.
- S-Adenosyl-L-methionine + S + Dethiobiotin -> L-Methionine + H+ + BIOT + 5'-Deoxyadenosine in the cytosol. Biotin synthase (EC 2.8.1.6), no gene assigned.
- 2 S-Adenosyl-L-methionine + Phosphatidylglycerol dihexadec-9-enoyl -> 2 S-Adenosyl-homocysteine + 2 H+ + cyclopropane phosphatidylglycerol dihexadec-9,10-cyclo-anoyl in the cytosol. cyclopropane fatty acid synthase (Phosphatidylglycerol, n-C16:0) (EC 2.1.1.79), no gene assigned.